Cardiolipin Biosynthesis CL(i-14:0/i-14:0/i-21:0/a-13:0) (SMP0062562, PW063514)

Organism: Homo sapiens
Category: Disease

Summary:
Cardiolipin (CL) is an important component of the inner mitochondrial membrane where it constitutes about 20% of the total lipid composition. It is essential for the optimal function of numerous enzymes that are involved in mitochondrial energy metabolism. (Wikipedia) Cardiolipin biosynthesis occurs mainly in the mitochondria, but there also exists an alternative synthesis route for CDP-diacylglycerol that takes place in the endoplasmic reticulum. This second route may supplement this pathway. All membrane-localized enzymes are coloured dark green in the image. First, dihydroxyacetone phosphate (or glycerone phosphate) from glycolysis is used by the cytosolic enzyme glycerol-3-phosphate dehydrogenase [NAD(+)] to synthesize sn-glycerol 3-phosphate. Second, the mitochondrial outer membrane enzyme glycerol-3-phosphate acyltransferase esterifies an acyl-group to the sn-1 position of sn-glycerol 3-phosphate to form 1-acyl-sn-glycerol 3-phosphate (lysophosphatidic acid or LPA). Third, the enzyme 1-acyl-sn-glycerol-3-phosphate acyltransferase converts LPA into phosphatidic acid (PA or 1,2-diacyl-sn-glycerol 3-phosphate) by esterifying an acyl-group to the sn-2 position of the glycerol backbone. PA is then transferred to the inner mitochondrial membrane to continue cardiolipin synthesis. Fourth, magnesium-dependent phosphatidate cytidylyltransferase catalyzes the conversion of PA into CDP-diacylglycerol. Fifth, CDP-diacylglycerol--glycerol-3-phosphate 3-phosphatidyltransferase synthesizes phosphatidylglycerophosphate (PGP). Sixth, phosphatidylglycerophosphatase and protein-tyrosine phosphatase dephosphorylates PGP to form phosphatidylglycerol (PG). Last, cardiolipin synthase catalyzes the synthesis of cardiolipin by transferring a phosphatidyl group from a second CDP-diacylglycerol to PG. It requires a divalent metal cation cofactor. Newly synthesized cardiolipins undergo remodeling, a process carried out by the enzyme tafazzin. A mutated tafazzin gene disrupts this post-synthetic remodeling and causes Barth syndrome (BTHS), an X-linked human disease (PMID: 16973164). BTHS patients seem to lack acyl specificity and consequently, many potential cardiolipin species can exist (PMID: 16226238).

Proteins:
Phosphatidate cytidylyltransferase 2 (CDS2, O95674); Cardiolipin synthase (CRLS1, Q9UJA2); CDP-diacylglycerol--glycerol-3-phosphate 3-phosphatidyltransferase, mitochondrial (PGS1, Q32NB8); Glycerol-3-phosphate acyltransferase 1, mitochondrial (GPAM, Q9HCL2); Glycerol-3-phosphate dehydrogenase [NAD(+)], cytoplasmic (GPD1, P21695); Phosphatidylglycerophosphatase and protein-tyrosine phosphatase 1 (PTPMT1, Q8WUK0); 1-acyl-sn-glycerol-3-phosphate acyltransferase epsilon (AGPAT5, Q9NUQ2)

Metabolites:
CDP-DG(i-14:0/i-14:0); CDP-DG(i-21:0/a-13:0); CL(i-14:0/i-14:0/i-21:0/a-13:0); Coenzyme A; Cytidine monophosphate; Cytidine triphosphate; Dihydroxyacetone phosphate; Glycerol 3-phosphate; Hydrogen Ion; Isotetradecanoyl-CoA; LPA(i-14:0/0:0); NAD; NADH; PA(i-14:0/i-14:0); PG(i-14:0/i-14:0); PGP(i-14:0/i-14:0); Phosphate; Pyrophosphate; Water

Reactions:
1. NADH + Dihydroxyacetone phosphate + Hydrogen Ion => NAD + Glycerol 3-phosphate; catalysed by Glycerol-3-phosphate dehydrogenase [NAD(+)], cytoplasmic (GPD1)
2. Isotetradecanoyl-CoA + Glycerol 3-phosphate => Coenzyme A + LPA(i-14:0/0:0); catalysed by Glycerol-3-phosphate acyltransferase 1, mitochondrial (GPAM)
3. LPA(i-14:0/0:0) + Isotetradecanoyl-CoA => Coenzyme A + PA(i-14:0/i-14:0); catalysed by 1-acyl-sn-glycerol-3-phosphate acyltransferase epsilon (AGPAT5)
4. PA(i-14:0/i-14:0) + Cytidine triphosphate => CDP-DG(i-14:0/i-14:0) + Pyrophosphate; catalysed by Phosphatidate cytidylyltransferase 2 (CDS2); EC 2.7.7.41
5. CDP-DG(i-14:0/i-14:0) + Glycerol 3-phosphate => Cytidine monophosphate + PGP(i-14:0/i-14:0); catalysed by CDP-diacylglycerol--glycerol-3-phosphate 3-phosphatidyltransferase, mitochondrial (PGS1); EC 2.7.8.5
6. PGP(i-14:0/i-14:0) + Water => PG(i-14:0/i-14:0) + Phosphate; catalysed by Phosphatidylglycerophosphatase and protein-tyrosine phosphatase 1 (PTPMT1)
7. PG(i-14:0/i-14:0) + CDP-DG(i-21:0/a-13:0) => Cytidine monophosphate + CL(i-14:0/i-14:0/i-21:0/a-13:0); catalysed by Cardiolipin synthase (CRLS1)

Linked pathways:
Glycolysis via Dihydroxyacetone phosphate

References:
PMID 16678169, PMID 21173190, PMID 22409430, PMID 18238778, PMID 16460752, PMID 24549054, PMID 7772607, PMID 14702039, PMID 17974005